# Caprolactam degradation - Rickettsia typhi TH1527
KEGG pathway rtt00930
Organism: Rickettsia typhi TH1527 (Prokaryotes > Bacteria > Alphaproteobacteria > Rickettsia)
Projected from a reference pathway through KEGG orthologs, so not all of it need apply to this organism.
Class: Metabolism > Xenobiotics biodegradation and metabolism

Reactions:
5-Carboxy-2-pentenoyl-CoA => (3S)-3-Hydroxyadipyl-CoA. 5-Carboxy-2-pentenoyl-CoA + H2O <=> (3S)-3-Hydroxyadipyl-CoA (R06942, EC 4.2.1.17). Catalysed by 3-hydroxyacyl-CoA dehydrogenase / enoyl-CoA hydratase / 3-hydroxybutyryl-CoA epimerase: RTTH1527_02640.
(3S)-3-Hydroxyadipyl-CoA => 3-Oxoadipyl-CoA. (3S)-3-Hydroxyadipyl-CoA + NAD+ <=> 3-Oxoadipyl-CoA + NADH + H+ (R06941, EC 1.1.1.35). Catalysed by 3-hydroxyacyl-CoA dehydrogenase / enoyl-CoA hydratase / 3-hydroxybutyryl-CoA epimerase: RTTH1527_02640.
